Dorea formicigenerans ATCC 27755 (cgj-tang/MAMBO_MCMC_run): Cofactor and Prosthetic Group Biosynthesis
Organism: Dorea formicigenerans ATCC 27755
78 reactions and 70 genes.
The model file names no subsystems; reactions are grouped by the subsystem or pathway that their identifiers have in BiGG, VMH, KEGG or MetaCyc, so a group may be only a fragment of its pathway.

reaction | equation | compartment | EC | gene rule | PMID
ACPS1: acyl-carrier protein synthase | apoprotein + Coenzyme A => acyl carrier protein + proton + adenosine 3',5'-bismonophosphate(4-) | cytosol | 2.7.8.7 | g.1356.peg.1187 [g47] | -
ADCYRS: adenosylcobyric acid synthase (glutamine-hydrolysing) | Adenosyl cobyrinate diamide + 4 ATP + 4 L-glutamine + 4 Water => adenosyl-cobyric acid + 4 ADP + 4 L-glutamate(1-) + 4 proton + 4 hydrogenphosphate | cytosol | 6.3.5.10 | 411461.4.peg.2086 [g51] | -
DHFS: dihydrofolate synthase | ATP + Dihydropteroate + L-glutamate(1-) => ADP + 7,8-Dihydrofolate + proton + hydrogenphosphate | cytosol | 6.3.2.12 | 411461.4.peg.1263 [g222] or 411461.4.peg.1867 [g223] | -
DHFR: dihydrofolate reductase | 7,8-Dihydrofolate + proton + Nicotinamide adenine dinucleotide phosphate - reduced <=> Nicotinamide adenine dinucleotide phosphate + 5,6,7,8-Tetrahydrofolate | cytosol | 1.5.1.3 | 411461.4.peg.748 [g221] | -
GLUTRS: Glutamyl-tRNA synthetase | ATP + L-glutamate(1-) + tRNA (Glu) => AMP + L-Glutamyl-tRNA(Glu) + Diphosphate | cytosol | 6.1.1.17 | g.1356.peg.2461 [g346] | -
OHPBAT: O-Phospho-4-hydroxy-L-threonine:2-oxoglutarate aminotransferase | L-glutamate(1-) + 2-Oxo-3-hydroxy-4-phosphobutanoate <=> 2-Oxoglutarate + O-Phospho-4-hydroxy-L-threonine | cytosol | 2.6.1.52 | 411461.4.peg.533 [g460] | -
4HTHRS: 4-Hydroxy-L-threonine synthase | Water + O-Phospho-4-hydroxy-L-threonine => 4-Hydroxy-L-threonine + hydrogenphosphate | cytosol | 4.2.3.1 | g.1356.peg.1779 [g20] | -
AMPMS2: 4-amino-2-methyl-5-phosphomethylpyrimidine synthetase | 5-amino-1-(5-phospho-D-ribosyl)imidazole + Water + Nicotinamide adenine dinucleotide => 4-Amino-2-methyl-5-phosphomethylpyrimidine + 2 Formate + 3 proton + Nicotinamide adenine dinucleotide - reduced | cytosol | - | 411461.4.peg.1529 [g105] | -
PMPK: phosphomethylpyrimidine kinase | 4-Amino-2-methyl-5-phosphomethylpyrimidine + ATP => 2-Methyl-4-amino-5-hydroxymethylpyrimidine diphosphate + ADP | cytosol | 2.7.4.7 | 411461.4.peg.1888 [g376] | -
TMPPP: thiamine-phosphate diphosphorylase | 2-Methyl-4-amino-5-hydroxymethylpyrimidine diphosphate + 4-Methyl-5-(2-phosphoethyl)-thiazole + proton => Diphosphate + Thiamin monophosphate | cytosol | 2.5.1.3 | 411461.4.peg.1886 [g580] | -
ASPO5: L-aspartate oxidase | L-aspartate(1-) + Fumarate => proton + Iminoaspartate + Succinate | cytosol | 1.4.3.16 | - | -
QULNS: quinolinate synthase | Dihydroxyacetone phosphate + Iminoaspartate => 2 Water + hydrogenphosphate + quinolinate(2-) | cytosol | 4.1.99.- | 411461.4.peg.1361 [g529] | -
NNDPR: nicotinate-nucleotide diphosphorylase (carboxylating) | 2 proton + 5-Phospho-alpha-D-ribose 1-diphosphate + quinolinate(2-) => carbon dioxide + Nicotinate D-ribonucleotide + Diphosphate | cytosol | 2.4.2.19 | 411461.4.peg.1363 [g450] | -
NNDMBRT: Nicotinate-nucleotide dimethylbenzimidazole phosphoribosyltransferase | 5,6-Dimethylbenzimidazole + Nicotinate D-ribonucleotide => N1-(5-Phospho-alpha-D-ribosyl)-5,6-dimethylbenzimidazole + proton + Nicotinate | cytosol | 2.4.2.21 | g.1356.peg.1278 [g449] | -
RZ5PP: alpha-ribazole 5-phosphate phosphatase | N1-(5-Phospho-alpha-D-ribosyl)-5,6-dimethylbenzimidazole + Water => hydrogenphosphate + N1-(alpha-D-ribosyl)-5,6-dimethylbenzimidazole | cytosol | 3.1.3.- | Unknown [g10] | -
ADOCBLS: Adenosylcobalamin 5-phosphate synthase | Adenosine-GDP-cobinamide + N1-(alpha-D-ribosyl)-5,6-dimethylbenzimidazole => Adenosylcobalamin + GMP + proton | cytosol | 3.1.3.73 | 411461.4.peg.2091 [g59] | -
ASPO6: L-aspartate oxidase | L-aspartate(1-) + O2 => Hydrogen peroxide + proton + Iminoaspartate | cytosol | 1.4.3.16 | g.1356.peg.567 [g120] | -
BTS4: Biotin synthase | S-Adenosyl-L-methionine + Dethiobiotin + Sulfur => Biotin + 5-Deoxyadenosine + proton + L-methionine | cytosol | 2.8.1.6 | 411461.4.peg.2776 [g155] | -
CBIAT: Cobinamide adenyltransferase | ATP + Cobinamide + proton <=> Adenosyl cobinamide + triphosphate(5-) | cytosol | 2.5.1.17 | g.1356.peg.477 [g157] | -
ADOCBIK: Adenosyl cobinamide kinase | Adenosyl cobinamide + ATP => Adenosyl cobinamide phosphate + ADP + proton | cytosol | 2.7.1.156 | g.1356.peg.1918 [g57] or g.1356.peg.408 [g58] | -
ACBIPGT: Adenosyl cobinamide phosphate guanyltransferase | Adenosyl cobinamide phosphate + GTP + proton => Adenosine-GDP-cobinamide + Diphosphate | cytosol | 2.7.1.156 | 411461.4.peg.2092 [g28] | -
CPC2MT: precorrin-2 C20-methyltransferase | S-Adenosyl-L-methionine + cobalt-precorrin 2 => S-Adenosyl-L-homocysteine + cobalt-precorrin 3 + proton | cytosol | 2.1.1.130 | g.1356.peg.2481 [g175] | -
CPC3MT: precorrin-3B C17-methyltransferase | S-Adenosyl-L-methionine + cobalt-precorrin 3 => S-Adenosyl-L-homocysteine + cobalt-precorrin 4 | cytosol | 2.1.1.131 | g.1356.peg.1428 [g176] | -
CPC6R: precorrin-6A reductase | cobalt-precorrin 6 + proton + Nicotinamide adenine dinucleotide phosphate - reduced => cobalt-dihydro-precorrin 6 + Nicotinamide adenine dinucleotide phosphate | cytosol | 1.3.1.54 | 411461.4.peg.2095 [g178] | -
CPPPGO: coproporphyrinogen oxidase (O2 required) | Coproporphyrinogen III + 2 proton + O2 => 2 carbon dioxide + 2 Water + Protoporphyrinogen IX | cytosol | 1.3.3.3 | g.1356.peg.1744 [g180] | -
DB4PS: 3,4-Dihydroxy-2-butanone-4-phosphate synthase | D-ribulose 5-phosphate(2-) => 3,4-dihydroxy-2-butanone 4-phosphate + Formate + proton | cytosol | 4.1.99.12 | 411461.4.peg.259 [g210] | -
RBFSa: riboflavin synthase | 4-(1-D-Ribitylamino)-5-aminouracil + 3,4-dihydroxy-2-butanone 4-phosphate => 6,7-Dimethyl-8-(1-D-ribityl)lumazine + 2 Water + hydrogenphosphate | cytosol | 2.5.1.9 | 411461.4.peg.260 [g531] | -
RBFSb: riboflavin synthase | 2 6,7-Dimethyl-8-(1-D-ribityl)lumazine => 4-(1-D-Ribitylamino)-5-aminouracil + Riboflavin | cytosol | 2.5.1.9 | 411461.4.peg.258 [g532] | -
FLVRx: flavin reductase (NAD) | proton + Nicotinamide adenine dinucleotide - reduced + Riboflavin => Nicotinamide adenine dinucleotide + Reduced riboflavin | cytosol | 1.5.1.36, 1.5.1.41 | g.1356.peg.1772 [g196] | -
RBFK: riboflavin kinase | ATP + Riboflavin => ADP + FMN + proton | cytosol | 2.7.1.26 | 411461.4.peg.482 [g272] | -
FMNAT: FMN adenylyltransferase | ATP + FMN + proton => Flavin adenine dinucleotide oxidized + Diphosphate | cytosol | 2.7.7.2 | 411461.4.peg.482 [g272] | -
DHNAOT4: 1,4-dihydroxy-2-naphthoate octaprenyltransferase | 1,4-Dihydroxy-2-naphthoate + proton + all-trans-Octaprenyl diphosphate => 2-Demethylmenaquinol 8 + carbon dioxide + Diphosphate | cytosol | 2.5.1.74 | Unknown [g10] | -
DPCOAK: dephospho-CoA kinase | ATP + Dephospho-CoA => ADP + Coenzyme A + proton | cytosol | 2.7.1.24 | 411461.4.peg.1308 [g236] | -
E4PD: Erythrose 4-phosphate dehydrogenase | D-Erythrose 4-phosphate + Water + Nicotinamide adenine dinucleotide <=> 4-Phospho-D-erythronate + 2 proton + Nicotinamide adenine dinucleotide - reduced | cytosol | 1.2.1.72 | 411461.4.peg.1290 [g255] or 411461.4.peg.769 [g256] | -
PERD: Erythronate 4-phosphate (4per) dehydrogenase | 4-Phospho-D-erythronate + Nicotinamide adenine dinucleotide <=> proton + Nicotinamide adenine dinucleotide - reduced + 2-Oxo-3-hydroxy-4-phosphobutanoate | cytosol | 1.1.1.290 | 411461.4.peg.377 [g469] or 411461.4.peg.532 [g470] | -
GTPCI: GTP cyclohydrolase I | GTP + Water => 7,8-dihydroneopterin 3'-triphosphate(4-) + Formate + proton | cytosol | 3.5.4.16 | 411461.4.peg.1868 [g357] | -
GTPCII2: GTP cyclohydrolase II (25drapp) | GTP + 3 Water => 2,5-Diamino-6-(ribosylamino)-4-(3H)-pyrimidinone 5-phosphate + Formate + 2 proton + Diphosphate | cytosol | 3.5.4.25 | 411461.4.peg.259 [g210] | -
DHPPDA2: diaminohydroxyphosphoribosylaminopryrimidine deaminase (25drapp) | 2,5-Diamino-6-(ribosylamino)-4-(3H)-pyrimidinone 5-phosphate + Water + proton => 5-Amino-6-(5-phosphoribosylamino)uracil + Ammonium | cytosol | 3.5.4.26 | 411461.4.peg.257 [g107] | -
APRAUR: 5-amino-6-(5-phosphoribosylamino)uracil reductase | 5-Amino-6-(5-phosphoribosylamino)uracil + proton + Nicotinamide adenine dinucleotide phosphate - reduced => 5-Amino-6-(5-phosphoribitylamino)uracil + Nicotinamide adenine dinucleotide phosphate | cytosol | 1.1.1.193 | 411461.4.peg.257 [g107] | -
GTPDPK: GTP diphosphokinase | ATP + GTP => AMP + Guanosine 3-diphosphate 5-triphosphate + proton | cytosol | 2.7.6.5 | g.1356.peg.2971 [g359] or g.1356.peg.2708 [g360] or g.1356.peg.177 [g361] | -
HBZOPT: Hydroxybenzoate octaprenyltransferase | 4-hydroxybenzoate + all-trans-Octaprenyl diphosphate => 3-Octaprenyl-4-hydroxybenzoate + Diphosphate | cytosol | 2.5.1.39 | Unknown [g10] | -
OPHBDC: Octaprenyl-hydroxybenzoate decarboxylase | 3-Octaprenyl-4-hydroxybenzoate + proton => 2-Octaprenylphenol + carbon dioxide | cytosol | 4.1.1.- | Unknown [g10] | -
OPHHX3: 2-Octaprenylphenol hydroxylase (anaerobic) | 2-Octaprenylphenol + 2 ATP + 3 Water + Nicotinamide adenine dinucleotide => 2-Octaprenyl-6-hydroxyphenol + 2 ADP + 3 proton + Nicotinamide adenine dinucleotide - reduced + 2 hydrogenphosphate | cytosol | - | - | -
OHPHM: 2-octaprenyl-6-hydroxyphenol methylase | 2-Octaprenyl-6-hydroxyphenol + S-Adenosyl-L-methionine => 2-Octaprenyl-6-methoxyphenol + S-Adenosyl-L-homocysteine + proton | cytosol | 2.1.1.222, 2.1.1.64 | Unknown [g10] | -
OMPHHX3: 2-octaprenyl-6-methoxyphenol hydroxylase (anaerobic) | 2-Octaprenyl-6-methoxyphenol + 2 ATP + 3 Water + Nicotinamide adenine dinucleotide => 2-Octaprenyl-6-methoxy-1,4-benzoquinol + 2 ADP + 3 proton + Nicotinamide adenine dinucleotide - reduced + 2 hydrogenphosphate | cytosol | 1.14.13.- | - | -
OMBZLM: 2-Octaprenyl-6-methoxy-benzoquinol methylase | 2-Octaprenyl-6-methoxy-1,4-benzoquinol + S-Adenosyl-L-methionine => 2-Octaprenyl-3-methyl-6-methoxy- 1,4-benzoquinol + S-Adenosyl-L-homocysteine + proton | cytosol | 2.1.1.201 | - | -
OMMBLHX3: 2-Octaprenyl-3-methyl-6-methoxy-1,4-benzoquinol hydroxylase (anaerobic) | 2-Octaprenyl-3-methyl-6-methoxy- 1,4-benzoquinol + 2 ATP + 3 Water + Nicotinamide adenine dinucleotide => 2-Octaprenyl-3-methyl-5-hydroxy-6-methoxy-1,4-benzoquinol + 2 ADP + 3 proton + Nicotinamide adenine dinucleotide - reduced + 2 hydrogenphosphate | cytosol | 1.14.13.- | - | -
DMQMT: 3-Dimethylubiquinonol 3-methyltransferase | 2-Octaprenyl-3-methyl-5-hydroxy-6-methoxy-1,4-benzoquinol + S-Adenosyl-L-methionine => S-Adenosyl-L-homocysteine + proton + Ubiquinol-8 | cytosol | 2.1.1.64 | - | -
HETZK: hydroxyethylthiazole kinase | 4-Methyl-5-(2-hydroxyethyl)-thiazole + ATP => 4-Methyl-5-(2-phosphoethyl)-thiazole + ADP + proton | cytosol | 2.7.1.50 | g.1356.peg.761 [g365] | -
HMBS: hydroxymethylbilane synthase | Water + 4 Porphobilinogen => Hydroxymethylbilane + 4 Ammonium | cytosol | 4.3.1.8 | g.1356.peg.1761 [g375] | -
UPP3S: uroporphyrinogen-III synthase | Hydroxymethylbilane => Water + Uroporphyrinogen III | cytosol | 4.2.1.75 | g.1356.peg.1141 [g465] | -
HMPK1: hydroxymethylpyrimidine kinase (ATP) | 4-Amino-5-hydroxymethyl-2-methylpyrimidine + ATP => 4-Amino-2-methyl-5-phosphomethylpyrimidine + ADP + proton | cytosol | 2.7.1.49 | 411461.4.peg.1888 [g376] | -
HPPK2: 6-hydroxymethyl-dihydropterin pyrophosphokinase | 6-hydroxymethyl dihydropterin + ATP => 6-hydroxymethyl-dihydropterin pyrophosphate + AMP + proton | cytosol | 2.7.6.3 | 411461.4.peg.1871 [g224] | -
DHPS2: dihydropteroate synthase | 4-Aminobenzoate + 6-hydroxymethyl-dihydropterin pyrophosphate => Dihydropteroate + Diphosphate | cytosol | 2.5.1.15 | 411461.4.peg.1870 [g229] | -
MEPCT: 2-C-methyl-D-erythritol 4-phosphate cytidylyltransferase | 2-C-methyl-D-erythritol 4-phosphate + CTP + proton => 4-(cytidine 5-diphospho)-2-C-methyl-D-erythritol + Diphosphate | cytosol | 2.7.7.60 | g.1356.peg.717 [g428] | -
CDPMEK: 4-(cytidine 5-diphospho)-2-C-methyl-D-erythritol kinase | 4-(cytidine 5-diphospho)-2-C-methyl-D-erythritol + ATP => 2-phospho-4-(cytidine 5-diphospho)-2-C-methyl-D-erythritol + ADP + proton | cytosol | 2.7.1.148 | g.1356.peg.677 [g168] | -
MECDPS: 2-C-methyl-D-erythritol 2,4-cyclodiphosphate synthase | 2-phospho-4-(cytidine 5-diphospho)-2-C-methyl-D-erythritol => 2-C-methyl-D-erythritol 2,4-cyclodiphosphate + CMP | cytosol | 4.6.1.12 | g.1356.peg.2733 [g427] | -
MECDPDH2: 2C-methyl-D-erythritol 2,4 cyclodiphosphate dehydratase | 2-C-methyl-D-erythritol 2,4-cyclodiphosphate + Nicotinamide adenine dinucleotide - reduced => 1-hydroxy-2-methyl-2-(E)-butenyl 4-diphosphate + Water + Nicotinamide adenine dinucleotide | cytosol | 1.17.7.1 | g.1356.peg.1298 [g426] | -
DMPPS: 1-hydroxy-2-methyl-2-(E)-butenyl 4-diphosphate reductase (dmpp) | 1-hydroxy-2-methyl-2-(E)-butenyl 4-diphosphate + proton + Nicotinamide adenine dinucleotide - reduced => Dimethylallyl diphosphate + Water + Nicotinamide adenine dinucleotide | cytosol | 1.17.1.2 | g.1356.peg.892 [g234] or g.1356.peg.822 [g235] | -
DMATT: dimethylallyltranstransferase | Dimethylallyl diphosphate + Isopentenyl diphosphate => Geranyl diphosphate + Diphosphate | cytosol | 2.5.1.1 | Unknown [g10] and Unknown [g10] and Unknown [g10] and g.1356.peg.2130 [g233] | -
GRTT: geranyltranstransferase | Geranyl diphosphate + Isopentenyl diphosphate => Farnesyl diphosphate + Diphosphate | cytosol | 2.5.1.10 | (Unknown [g10] and Unknown [g10] and Unknown [g10] and g.1356.peg.2130 [g233]) or g.1356.peg.2130 [g233] | -
UDCPDPS: Undecaprenyl diphosphate synthase | Farnesyl diphosphate + 8 Isopentenyl diphosphate => 8 Diphosphate + Undecaprenyl diphosphate | cytosol | 2.5.1.31 | g.1356.peg.2384 [g284] | -
IPDDI: isopentenyl-diphosphate D-isomerase | Isopentenyl diphosphate <=> Dimethylallyl diphosphate | cytosol | 5.3.3.2 | g.1356.peg.502 [g398] | -
IPDPS: 1-hydroxy-2-methyl-2-(E)-butenyl 4-diphosphate reductase (ipdp) | 1-hydroxy-2-methyl-2-(E)-butenyl 4-diphosphate + proton + Nicotinamide adenine dinucleotide - reduced => Water + Isopentenyl diphosphate + Nicotinamide adenine dinucleotide | cytosol | 1.17.1.2 | g.1356.peg.822 [g235] or g.1356.peg.892 [g234] | -
MOHMT: 3-methyl-2-oxobutanoate hydroxymethyltransferase | 3-methyl-2-oxobutanoate + Water + 5,10-Methylenetetrahydrofolate => 2-Dehydropantoate + 5,6,7,8-Tetrahydrofolate | cytosol | 2.1.2.11 | g.1356.peg.1690 [g4] | -
NADK: NAD kinase | ATP + Nicotinamide adenine dinucleotide => ADP + proton + Nicotinamide adenine dinucleotide phosphate | cytosol | 2.7.1.23 | g.1356.peg.2229 [g440] | -
NADS1: NAD synthase (nh3) | ATP + Deamino-NAD+ + Ammonium => AMP + proton + Nicotinamide adenine dinucleotide + Diphosphate | cytosol | 6.3.1.5 | 411461.4.peg.732 [g441] | -
NMNAT: nicotinamide-nucleotide adenylyltransferase | ATP + proton + NMN => Nicotinamide adenine dinucleotide + Diphosphate | cytosol | 2.7.7.1 | g.1356.peg.1057 [g444] or g.1356.peg.396 [g445] | -
NNAM: nicotinamidase | Water + Nicotinamide => Nicotinate + Ammonium | cytosol | 3.5.1.19 | g.1356.peg.426 [g438] | -
PNTK: pantothenate kinase | ATP + (R)-Pantothenate => D-4'-Phosphopantothenate + ADP + proton | cytosol | 2.7.1.33 | 411461.4.peg.339 [g499] | -
PPCDC: phosphopantothenoylcysteine decarboxylase | N-((R)-4-Phosphopantothenoyl)-L-cysteine + proton => carbon dioxide + Pantetheine 4'-phosphate | cytosol | 4.1.1.36 | 411461.4.peg.2682 [g506] | -
PYDAMK: pyridoxamine kinase | ATP + Pyridoxamine => ADP + proton + Pyridoxamine 5'-phosphate | cytosol | 4.2.3.12 | g.1356.peg.1293 [g350] or g.1356.peg.444 [g525] | -
PYDXK: pyridoxal kinase | ATP + Pyridoxal => ADP + proton + Pyridoxal 5'-phosphate | cytosol | 1.4.3.6 | 411461.4.peg.2343 [g526] | -
PYDXNK: pyridoxine kinase | ATP + Pyridoxine => ADP + proton + Pyridoxine 5'-phosphate | cytosol | 3.4.2.1 | g.1356.peg.1293 [g350] or g.1356.peg.444 [g525] | -
SHCHF: sirohydrochlorin ferrochelatase | Fe2+ + sirohydrochlorin => 3 proton + Siroheme | cytosol | 2.1.1.107, 1.3.1.76, 4.99.1.4 | g.1356.peg.1381 [g262] | -
TYRL: L tyrosine phenol lyase deaminating pyruvate forming | Water + L-tyrosine => Ammonium + Phenol + pyruvate | cytosol | 4.1.99.19 | Unknown [g10] | -
DXPS: 1-deoxy-D-xylulose 5-phosphate synthase | Glyceraldehyde 3-phosphate + proton + pyruvate => carbon dioxide + 1-deoxy-D-xylulose 5-phosphate | cytosol | 4.1.3.37 | 411461.4.peg.1635 [g253] or 411461.4.peg.73 [g254] | -
THZPSN: thiazole phosphate synthesis | ATP + L-cysteine + 1-deoxy-D-xylulose 5-phosphate + L-tyrosine => 4-Hydroxy-benzyl alcohol + 4-Methyl-5-(2-phosphoethyl)-thiazole + L-alanine + AMP + carbon dioxide + Water + proton + Diphosphate | cytosol | - | 411461.4.peg.2008 [g575] | -

Genes: g.1356.peg.1779, 411461.4.peg.2092, g.1356.peg.1187, 411461.4.peg.2086, g.1356.peg.1918, g.1356.peg.408, 411461.4.peg.2091, 411461.4.peg.1529, 411461.4.peg.257, g.1356.peg.567, 411461.4.peg.2776, g.1356.peg.477, g.1356.peg.677, g.1356.peg.2481, g.1356.peg.1428, 411461.4.peg.2095, g.1356.peg.1744, 411461.4.peg.259, 411461.4.peg.748, 411461.4.peg.1263, 411461.4.peg.1867, Unknown, 411461.4.peg.1870, g.1356.peg.2130, g.1356.peg.892, g.1356.peg.822, 411461.4.peg.1308, 411461.4.peg.1635, 411461.4.peg.73, 411461.4.peg.1290, 411461.4.peg.769, g.1356.peg.1772, 411461.4.peg.482, g.1356.peg.2461, 411461.4.peg.1868, g.1356.peg.2971, g.1356.peg.2708, g.1356.peg.177, g.1356.peg.761, g.1356.peg.1761, 411461.4.peg.1888, 411461.4.peg.1871, g.1356.peg.502, g.1356.peg.1298, g.1356.peg.2733, g.1356.peg.717, g.1356.peg.1690, g.1356.peg.2229, 411461.4.peg.732, g.1356.peg.1057, g.1356.peg.396, g.1356.peg.426, g.1356.peg.1278, 411461.4.peg.1363, 411461.4.peg.533, 411461.4.peg.377, 411461.4.peg.532, 411461.4.peg.339, 411461.4.peg.2682, g.1356.peg.1293, g.1356.peg.444, 411461.4.peg.2343, 411461.4.peg.1361, 411461.4.peg.260, 411461.4.peg.258, g.1356.peg.1381, 411461.4.peg.2008, 411461.4.peg.1886, g.1356.peg.2384, g.1356.peg.1141